# Glyoxylate and dicarboxylate metabolism - Campylobacter concisus ATCC 33237
KEGG pathway ccoc00630
Organism: Campylobacter concisus ATCC 33237 (Prokaryotes > Bacteria > Campylobacterota > Campylobacter)
Derived from the reference map by orthology, which does not show that the pathway is active here.
Class: Metabolism > Carbohydrate metabolism

Glyoxylate cycle (module M00012, partly present)
(1) Acetyl-CoA + Oxaloacetate <=> Citrate. Citrate + CoA <=> Acetyl-CoA + H2O + Oxaloacetate (R00351, EC 2.3.3.1). Catalysed by citrate synthase: gltA (CCON33237_1642).
(2) Citrate <=> cis-Aconitate. Citrate <=> cis-Aconitate + H2O (R01325, EC 4.2.1.3). Catalysed by aconitate hydratase 2 / 2-methylisocitrate dehydratase: acnB (CCON33237_0630).
(3) cis-Aconitate <=> Isocitrate. Isocitrate <=> cis-Aconitate + H2O (R01900, EC 4.2.1.3). Catalysed by aconitate hydratase 2 / 2-methylisocitrate dehydratase: acnB.
(4) Isocitrate => Glyoxylate. Reaction R00479. No gene is listed for this step.
(5) Acetyl-CoA + Glyoxylate => (S)-Malate. Reaction R00472 or R00473 then R10612. No gene is listed for this step.
(6) (S)-Malate <=> Oxaloacetate. (S)-Malate + NAD+ <=> Oxaloacetate + NADH + H+ (R00342, EC 1.1.1.37). Catalysed by malate dehydrogenase: mdh (CCON33237_0994).

Further reactions
  2-Phosphoglycolate => Glycolate. 2-Phosphoglycolate + H2O <=> Glycolate + Orthophosphate (R01334, EC 3.1.3.18). Catalysed by phosphoglycolate phosphatase: CCON33237_0309, CCON33237_0792.
  Glycine => L-Serine. 5,10-Methylenetetrahydrofolate + Glycine + H2O <=> Tetrahydrofolate + L-Serine (R00945, EC 2.1.2.1). Catalysed by glycine hydroxymethyltransferase: glyA (CCON33237_1547).
  Formate <=> CO2. Formate + NAD+ <=> H+ + CO2 + NADH (R00519, EC 1.17.1.9). Catalysed by formate dehydrogenase major subunit: fdhF (CCON33237_0355), fdhA (CCON33237_0538); formate dehydrogenase iron-sulfur subunit: fdhG (CCON33237_0356), fdhB (CCON33237_0537); formate dehydrogenase subunit gamma: fdhC (CCON33237_0328).
  L-Glutamate => L-Glutamine. ATP + L-Glutamate + Ammonia <=> ADP + Orthophosphate + L-Glutamine (R00253, EC 6.3.1.2). Catalysed by glutamine synthetase: glnA (CCON33237_0876).
  D-Glycerate => 2-Phospho-D-glycerate. D-Glycerate + ATP <=> 2-Phospho-D-glycerate + ADP (R08572, EC 2.7.1.165). Catalysed by glycerate 2-kinase: garK (CCON33237_1670).
